Oxidative Phosphorylation in an organism or community that the file does not name
Subsystem of ModelinRefCondition_eig3p (SystemsBioinformatics/cbmpy), a genome-scale metabolic model of an organism or community that the file does not name. It holds 16 reactions.
The model file names no subsystems; reactions are grouped by the subsystem or pathway that their identifiers have in BiGG, VMH, KEGG or MetaCyc, so a group may be only a fragment of its pathway.

1. ATP synthase (four protons for one ATP) (periplasm) (ATPS4rpp), EC 3.6.3.14
   3 ADP [cytosol] + 3 Phosphate [cytosol] + 14 H+ [periplasm] => 3 ATP [cytosol] + 11 H+ [cytosol] + 3 H2O [cytosol]

2. NAD(P)H dehydrogenase (plastoquinone-8 & 3 protons) (tilacoide) (NDH1_1u)
   4 H+ [cytosol] + NADPH [cytosol] + Plastoquinone [thylakoid lumen] => NADP+ [cytosol] + 3 H+ [thylakoid lumen] + Plastoquinol [thylakoid lumen]

3. NAD transhydrogenase (NADTRHD), EC 1.6.1.1, 1.6.1.2, 1.6.1.3
   NAD+ + NADPH => NADH + NADP+  (cytosol)

4. thioredoxin reductase (NADPH) (TRDR), EC 1.6.4.5, 1.8.1.9
   H+ + NADPH + Oxidized thioredoxin => NADP+ + Reduced thioredoxin  (cytosol)

5. NAD(P)H dehydrogenase (plastoquinone-8 & 3 protons) (tilacoide) (NDH1_2u)
   4 H+ [cytosol] + NADH [cytosol] + Plastoquinone [thylakoid lumen] => NAD+ [cytosol] + 3 H+ [thylakoid lumen] + Plastoquinol [thylakoid lumen]

6. Succinate dehyrdogenase (SUCD4)
   Ubiquinone-8 [cytosol] + FADH2 [extracellular space] <=> Ubiquinol-8 [cytosol] + FAD [cytosol]

7. ATP synthetase(u) (ATPSu)
   3 ADP [cytosol] + 3 Phosphate [cytosol] + 14 H+ [thylakoid lumen] => 3 ATP [cytosol] + 11 H+ [cytosol] + 3 H2O [cytosol]

8. NADH dehydrogenase 2 (plastoquinone-8) (tilacoide) (NDH2_syn)
   H+ [cytosol] + NADH [cytosol] + Plastoquinone [thylakoid lumen] => NAD+ [cytosol] + Plastoquinol [thylakoid lumen]

9. NADH dehydrogenase (ubiquinone-8 ) (NADH5)
   H+ + NADH + Ubiquinone-8 => NAD+ + Ubiquinol-8  (cytosol)

10. NAD(P)H dehydrogenase (plastoquinone-8 & 3 protons) (periplasm) (NDH1_1p)
   4 H+ [cytosol] + NADPH [cytosol] + Plastoquinone [periplasm] => NADP+ [cytosol] + 3 H+ [periplasm] + Plastoquinol [periplasm]

11. cytochrome b6/f complex periplasm (CBFC2pp)
   2 H+ [cytosol] + Plastoquinol [periplasm] + 2 Ferricytochrome c6 [periplasm] => 4 H+ [periplasm] + Plastoquinone [periplasm] + 2 Ferrocytochrome c6 [periplasm]

12. cytochrome c oxidase, synechocystis (2 protons) (CYO1bpp_syn)
   4 H+ [cytosol] + 2 Ferrocytochrome c6 [periplasm] + 0.5 O2 [periplasm] => 2 H+ [periplasm] + 2 Ferricytochrome c6 [periplasm] + H2O [periplasm]

13. NAD(P)H dehydrogenase (plastoquinone-8 & 3 protons) (periplasm) (NDH1_2p)
   4 H+ [cytosol] + NADH [cytosol] + Plastoquinone [periplasm] => NAD+ [cytosol] + 3 H+ [periplasm] + Plastoquinol [periplasm]

14. cytochrome oxidase bd (plastocianine-8_ 2 protons) (periplasm) (CYTBDpp)
   Plastoquinol + 0.5 O2 => Plastoquinone + H2O  (periplasm)

15. cytochrome b6/f complex periplasm (CBFCpp)
   2 H+ [cytosol] + 2 Plastocyanin(Cu2+) [periplasm] + Plastoquinol [periplasm] => 4 H+ [periplasm] + 2 Plastocyanin(Cu+) [periplasm] + Plastoquinone [periplasm]

16. cytochrome c oxidase, synechocystis (2 protons periplasm) (CYO1b2pp_syn)
   4 H+ [cytosol] + 2 Plastocyanin(Cu+) [periplasm] + 0.5 O2 [periplasm] => 2 H+ [periplasm] + 2 Plastocyanin(Cu2+) [periplasm] + H2O [periplasm]